One subsystem of AGORA2 Streptococcus agalactiae GB00887, a genome-scale metabolic model of Streptococcus agalactiae GB00887, version 2.01: 18 reactions and 23 genes.

- D-Arabinonate <-> 2-Dehydro-3-deoxy-D-xylonate + Water in the cytosol. D-Arabinonate hydro-lyase, encoded by WP_001270883.1.
- L-arabinitol + Nicotinamide adenine dinucleotide phosphate <-> L-arabinose + proton + Nicotinamide adenine dinucleotide phosphate - reduced in the cytosol. L-arabinitol:NADP oxidoreductase (EC 1.1.1.21), encoded by SAG0345_RS113180.
- L-arabinose <-> L-Ribulose in the cytosol. L-arabinose isomerase (EC 5.3.1.4), encoded by SAG0345_RS113945 or WP_001294263.1 or SAG0345_RS114115.
- 2-Deoxy-D-gluconate + Nicotinamide adenine dinucleotide <-> 3-Dehydro-2-deoxy-D-gluconate + proton + Nicotinamide adenine dinucleotide - reduced in the cytosol. 2-deoxy-D-gluconate 3-dehydrogenase, encoded by SAG0345_RS110980.
- D-gluconate + Nicotinamide adenine dinucleotide <-> 5-Dehydro-D-gluconate + proton + Nicotinamide adenine dinucleotide - reduced in the cytosol. D-Gluconate:NAD+ 5-oxidoreductase, encoded by WP_000139169.1.
- ATP + D-Galacturonate <-> ADP + D-Galacturonate 1-phosphate in the cytosol. ATP:D-galacturonate 1-phosphotransferase, encoded by udk.
- D-glucuronate <-> D-Fructuronate in the cytosol. glucuronate isomerase (D-glucuronate) (EC 5.3.1.12), encoded by SAG0345_RS118695 or WP_000143787.1.
- D-Mannonate + Nicotinamide adenine dinucleotide <-> D-Fructuronate + proton + Nicotinamide adenine dinucleotide - reduced in the cytosol. Mannonate oxidoreductase (EC 1.1.1.57), encoded by SAG0345_RS118685.
- D-Galacturonate <-> D-Tagaturonate in the cytosol. glucuronate isomerase (D-galacturonate) (EC 5.3.1.12), encoded by SAG0345_RS118695 or WP_000143787.1.
- D-Mannonate -> 2-Dehydro-3-deoxy-D-gluconate + Water in the cytosol. D-mannonate hydrolyase (EC 4.2.1.8), encoded by SAG0345_RS118690 or WP_000426044.1.
- 2-Dehydro-3-deoxy-D-gluconate + ATP -> 2-Dehydro-3-deoxy-D-gluconate 6-phosphate + ADP + proton in the cytosol. 2-dehydro-3-deoxygluconokinase (EC 2.7.1.178, 2.7.1.45), encoded by (SAG0345_RS118715 or SAG0345_RS110990) or SAG0345_RS118035.
- 2-Dehydro-3-deoxy-D-gluconate + Nicotinamide adenine dinucleotide <-> 2,5-Diketo-3-deoxy-D-gluconate + proton + Nicotinamide adenine dinucleotide - reduced in the cytosol. 2-deoxy-D-gluconate 3-dehydrogenase, encoded by SAG0345_RS110980.
- L-Ribulose 5-phosphate <-> L-Xylulose 5-phosphate in the cytosol. L-ribulose-5-phosphate 3-epimerase (EC 5.1.3.22, 5.-.-.-), encoded by 1154936.3.229_38.peg.
- L-Ribulose 5-phosphate <-> D-xylulose 5-phosphate(2-) in the cytosol. L-ribulose-phosphate 4-epimerase (EC 5.1.3.4), encoded by WP_001129982.1 or SAG0345_RS119040.
- L-Xylulose 1-phosphate -> Dihydroxyacetone phosphate + glycolaldehyde in the cytosol. Rhamnulose-1-phosphate aldolase (xylulose-1-phosphate) (EC 4.1.2.19), encoded by SAG0345_RS119095.
- Undecaprenyl phosphate + UDP-D-galactose(2-) <-> alpha-D-Galactosyl-diphosphoundecaprenol + UMP in the cytosol. UDP galactose:undecaprenyl-phosphate galactose phosphotransferase, encoded by SAG0345_RS117690.
- UDPglucose <-> Water + UDP-4-dehydro-6-deoxy-D-glucose in the cytosol. UDP-glucose 4,6-hydro-lyase (UDP-4-dehydro-6-deoxy-D-glucose-forming), encoded by SAG0345_RS118690 or WP_000426044.1.
- aldehydo-D-xylose <-> D-xylulose in the cytosol. xylose isomerase (EC 5.3.1.5), encoded by QOR44_RS02235 or SAG0345_RS116745.

Subsystem: Pentose and glucuronate interconversions